phosphatidylethanolamine biosynthesis I in an organism or community that the file does not name
Subsystem of B_fragilis_NCTC9343 (cumbof/muODE), a genome-scale metabolic model of an organism or community that the file does not name. It holds 17 reactions and 1 gene.

1. Phsophatidyl-L-serine carboxy-lyase, EC 4.1.1.65
   H+ + ps_BS -> CO2 + Phosphatidylethanolamine  (cytosol)
   Genes: NC_003228_3_607

2. Phosphatidylserine decarboxylase (n-C12:0), EC 4.1.1.65
   2 H+ + phosphatidylserine didodecanoyl -> CO2 + phosphatidylethanolamine didodecanoyl  (cytosol)
   Genes: NC_003228_3_607

3. Phosphatidylserine decarboxylase (n-C14:0), EC 4.1.1.65
   2 H+ + phosphatidylserine ditetradecanoyl -> CO2 + phosphatidylethanolamine ditetradecanoyl  (cytosol)
   Genes: NC_003228_3_607

4. Phosphatidylserine decarboxylase (n-C14:1), EC 4.1.1.65
   2 H+ + phosphatidylserine ditetradec-7-enoyl -> CO2 + phosphatidylethanolamine ditetradec-7-enoyl  (cytosol)
   Genes: NC_003228_3_607

5. Phosphatidylserine decarboxylase (n-C16:0), EC 4.1.1.65
   2 H+ + phosphatidylserine dihexadecanoyl -> CO2 + phosphatidylethanolamine dihexadecanoyl  (cytosol)
   Genes: NC_003228_3_607

6. Phosphatidylserine decarboxylase (n-C16:1), EC 4.1.1.65
   2 H+ + phosphatidylserine dihexadec-9-enoyl -> CO2 + phosphatidylethanolamine dihexadec-9enoyl  (cytosol)
   Genes: NC_003228_3_607

7. Phosphatidylserine decarboxylase (n-C18:0), EC 4.1.1.65
   2 H+ + phosphatidylserine dioctadecanoyl -> CO2 + phosphatidylethanolamine dioctadecanoyl  (cytosol)
   Genes: NC_003228_3_607

8. Phosphatidylserine decarboxylase (n-C18:1), EC 4.1.1.65
   2 H+ + phosphatidylserine dioctadec-11-enoyl -> CO2 + phosphatidylethanolamine dioctadec-11-enoyl  (cytosol)
   Genes: NC_003228_3_607

9. Phosphatidylserine decarboxylase (Ecoli), EC 4.1.1.65
   H+ + phosphatidylserine (Ecoli) -> CO2 + Phosphatidylethanolamine (Ecoli)  (cytosol)
   Genes: NC_003228_3_607

10. isoheptadecanoyl-phosphatidylserine decarboxylase, EC 4.1.1.65
   2 H+ + Diisoheptadecanoylphosphatidylserine <-> CO2 + Diisoheptadecanoylphosphatidylethanolamine  (cytosol)
   Genes: NC_003228_3_607

11. anteisoheptadecanoyl-phosphatidylserine decarboxylase, EC 4.1.1.65
   2 H+ + Dianteisoheptadecanoylphosphatidylserine <-> CO2 + Dianteisoheptadecanoylphosphatidylethanolamine  (cytosol)
   Genes: NC_003228_3_607

12. isotetradecanoyl-phosphatidylserine decarboxylase, EC 4.1.1.65
   2 H+ + Diisotetradecanoylphosphatidylserine <-> CO2 + Diisotetradecanoylphosphatidylethanolamine  (cytosol)
   Genes: NC_003228_3_607

13. isopentadecanoyl-phosphatidylserine decarboxylase, EC 4.1.1.65
   2 H+ + Diisopentadecanoylphosphatidylserine <-> CO2 + Diisopentadecanoylphosphatidylethanolamine  (cytosol)
   Genes: NC_003228_3_607

14. anteisopentadecanoyl-phosphatidylserine decarboxylase, EC 4.1.1.65
   2 H+ + Dianteisopentadecanoylphosphatidylserine <-> CO2 + Dianteisopentadecanoylphosphatidylethanolamine  (cytosol)
   Genes: NC_003228_3_607

15. isohexadecanoyl-phosphatidylserine decarboxylase, EC 4.1.1.65
   2 H+ + Diisohexadecanoylphosphatidylserine <-> CO2 + Diisohexadecanoylphosphatidylethanolamine  (cytosol)
   Genes: NC_003228_3_607

16. archaetidylserine decarboxylase, EC 4.1.1.65
   H+ + 2,3-O-phytanyl-sn-glycero-1-phosphoserine -> CO2 + 2,3-O-phytanyl-sn-glycero-1-phosphoethanolamine  (cytosol)
   Genes: NC_003228_3_607

17. hydroxyarchaetidylserine decarboxylase, EC 4.1.1.65
   H+ + 2-O-(3’-hydroxy)phytanyl-3-O-phytanyl-sn-glycero-l-phosphoserine -> CO2 + 2-O-(3’-hydroxy)phytanyl-3-O-phytanyl-sn-glycero-l-phosphoethanolamine  (cytosol)
   Genes: NC_003228_3_607